One subsystem of Genome-scale model of Yarrowia lipolytica W29 (yhong075-sketch/iyali26_gem), a genome-scale metabolic model of Yarrowia lipolytica: 48 reactions.

- 1D-myo-inositol 1-phosphate [endoplasmic reticulum] <=> 1D-myo-inositol 1-phosphate [cytoplasm]. 1D-myo-inositol 1-phosphate transport, no gene assigned.
- ADP [cytoplasm] <=> ADP [endoplasmic reticulum]. ADP transport, no gene assigned.
- ATP [cytoplasm] <=> ATP [endoplasmic reticulum]. ATP transport, no gene assigned.
- carbon dioxide [cytoplasm] <=> carbon dioxide [endoplasmic reticulum]. CO2 transport, no gene assigned.
- coenzyme A [cytoplasm] <=> coenzyme A [endoplasmic reticulum]. coenzyme A transport, no gene assigned.
- dolichyl phosphate [cytoplasm] <=> dolichyl phosphate [endoplasmic reticulum]. dolichol phosphate transport, no gene assigned.
- ergosta-5,7,22,24(28)-tetraen-3beta-ol [cytoplasm] <=> ergosta-5,7,22,24(28)-tetraen-3beta-ol [endoplasmic reticulum]. ergosta-5,6,22,24,(28)-tetraen-3beta-ol transport, no gene assigned.
- ergosterol [endoplasmic reticulum] <=> ergosterol [cytoplasm]. ergosterol transport, no gene assigned.
- hexacosanoyl-CoA [cytoplasm] <=> hexacosanoyl-CoA [endoplasmic reticulum]. hexacosanoyl-CoA transport, no gene assigned.
- L-serine [cytoplasm] <=> L-serine [endoplasmic reticulum]. L-serine transport, no gene assigned.
- mannan [cytoplasm] <=> mannan [endoplasmic reticulum]. mannan transport, no gene assigned.
- NADP(+)_C21H28N7O17P3 [cytoplasm] <=> NADP(+)_C21H28N7O17P3 [endoplasmic reticulum]. NADP(+) transport, no gene assigned.
- NADPH [cytoplasm] <=> NADPH [endoplasmic reticulum]. NADPH transport, no gene assigned.
- oxygen [cytoplasm] <=> oxygen [endoplasmic reticulum]. O2 transport, no gene assigned.
- palmitoyl-CoA [cytoplasm] <=> palmitoyl-CoA [endoplasmic reticulum]. palmitoyl-CoA transport, no gene assigned.
- squalene [cytoplasm] <=> squalene [endoplasmic reticulum]. squalene transport, no gene assigned.
- (S)-2,3-epoxysqualene [endoplasmic reticulum] <=> (S)-2,3-epoxysqualene [cytoplasm]. squalene-2,3-epoxide transport, no gene assigned.
- tetracosanoyl-CoA [cytoplasm] <=> tetracosanoyl-CoA [endoplasmic reticulum]. tetracosanoyl-CoA transport, no gene assigned.
- H2O [cytoplasm] <=> H2O [endoplasmic reticulum]. water diffusion, no gene assigned.
- dolichyl D-mannosyl phosphate [endoplasmic reticulum] <=> Dolichyl phosphate D-mannose [cytoplasm]. Dolichyl phosphate D-mannose transport, no gene assigned.
- GDP-mannose [endoplasmic reticulum] <=> GDP-alpha-D-mannose [cytoplasm]. GDP-mannose transport, no gene assigned.
- GDP [cytoplasm] <=> GDP [endoplasmic reticulum] + 3 H+_p+1 [cytoplasm]. GDP transport, no gene assigned.
- H+_p+1 [cytoplasm] <=> H+_p+1 [endoplasmic reticulum]. H+ diffusion, no gene assigned.
- UMP [cytoplasm] <=> UMP [endoplasmic reticulum] + 2 H+_p+1 [cytoplasm]. UMP transport, no gene assigned.
- UDP [cytoplasm] <=> UDP [endoplasmic reticulum] + 3 H+_p+1 [cytoplasm]. UDP transport, no gene assigned.
- sphinganine [endoplasmic reticulum] <=> Sphinganine [cytoplasm]. Sphinganine transport, no gene assigned.
- ceramide-1-(C26) [endoplasmic reticulum] <=> Ceramide-1 (Sphinganine:n-C26:0) [cytoplasm]. Ceramide-1 (Sphinganine:n-C26:0) transport, no gene assigned.
- ceramide-1-(C24) [endoplasmic reticulum] <=> Ceramide-1 (Sphinganine:n-C24:0) [cytoplasm]. Ceramide-1 (Sphinganine:n-C24:0) transport, no gene assigned.
- Phytosphingosine [cytoplasm] <=> phytosphingosine [endoplasmic reticulum]. Phytosphingosine transport, no gene assigned.
- ceramide-2-(C24) [endoplasmic reticulum] <=> Ceramide-2 (Phytosphingosine:n-C24:0) [cytoplasm]. Ceramide-2 (Phytosphingosine:n-C24:0) transport, no gene assigned.
- Ceramide-2 (Phytosphingosine:n-C26:0) [cytoplasm] <=> ceramide-2-(C26) [endoplasmic reticulum]. Ceramide-2 (Phytosphingosine:n-C26:0) transport, no gene assigned.
- acetyl-CoA [cytoplasm] <=> Acyl-coA [endoplasmic reticulum]. AC-CoA transport, no gene assigned.
- UDP-glucose [endoplasmic reticulum] <=> UDP-D-glucose [cytoplasm]. UDP-glucose transport, no gene assigned.
- phosphatidate [endosomal membrane] <=> phosphatidate [cytoplasm]. phosphatidate transport, no gene assigned.
- mannosylinositol phosphorylceramide A (C24) [endoplasmic reticulum] <=> mannosylinositol phosphorylceramide A (C24) [cytoplasm]. mannosylinositol phosphorylceramide A (C24)_C54H106NO16P transport, no gene assigned.
- mannosylinositol phosphorylceramide A (C26) [endoplasmic reticulum] <=> mannosylinositol phosphorylceramide A (C26) [cytoplasm]. mannosylinositol phosphorylceramide A (C26)_C56H110NO16P transport, no gene assigned.
- mannosylinositol phosphorylceramide B (C24) [endoplasmic reticulum] <=> mannosylinositol phosphorylceramide B (C24) [cytoplasm]. mannosylinositol phosphorylceramide B (C24)_C54H106NO17P transport, no gene assigned.
- mannosylinositol phosphorylceramide B (C26) [endoplasmic reticulum] <=> mannosylinositol phosphorylceramide B (C26) [cytoplasm]. mannosylinositol phosphorylceramide B (C26)_C56H110NO17P transport, no gene assigned.
- ceramide-3-(C24) [endoplasmic reticulum] <=> Ceramide-3 (Phytosphingosine:n-C24:0OH) [cytoplasm]. Ceramide-3 (Phytosphingosine:n-C24:0OH) trasnport, no gene assigned.
- mannosylinositol phosphorylceramide C (C24) [endoplasmic reticulum] <=> mannosylinositol phosphorylceramide C (C24) [cytoplasm]. mannosylinositol phosphorylceramide C (C24)_C54H106NO18P transport, no gene assigned.
- mannosylinositol phosphorylceramide C (C26) [endoplasmic reticulum] <=> mannosylinositol phosphorylceramide C (C26) [cytoplasm]. mannosylinositol phosphorylceramide C (C26)_C56H110NO18P transport, no gene assigned.
- ceramide-3-(C26) [endoplasmic reticulum] <=> Ceramide-3 (Phytosphingosine:n-C26:0OH) [cytoplasm]. Ceramide-3 (Phytosphingosine:n-C26:0OH)transport, no gene assigned.
- 1,2-Diacyl-sn-glycerol [endoplasmic reticulum] <=> 1,2-Diacyl-sn-glycerol [cytoplasm]. 1,2-Diacyl-sn-glycerol transport, no gene assigned.
- triglyceride [cytoplasm] <=> Triacylglycerol [endoplasmic reticulum]. Triacylglycerol transport, no gene assigned.
- Dolichyl diphosphate [cytoplasm] <=> Dolichyl diphosphate [endoplasmic reticulum]. Dolichyl diphosphate transport, no gene assigned.
- S Adenosyl L methionine [cytoplasm] <=> S-adenosyl-L-methionine [endosomal membrane]. S_Adenosyl_L_methionine transport, no gene assigned.
- S Adenosyl L homocysteine [cytoplasm] <=> S-adenosyl-L-homocysteine [endosomal membrane]. S_Adenosyl_L_homocysteine transport, no gene assigned.
- Dodecanoyl CoA n [cytoplasm] <=> lauroyl-CoA [endosomal membrane]. Dodecanoyl_CoA__n_C120CoA Transport, no gene assigned.

Subsystem: Transport, ER